Purine metabolism in Staphylococcus aureus M1
Subsystem of Path2Models BMID000000142327, a genome-scale metabolic model of Staphylococcus aureus M1. It holds 73 reactions and 58 genes.
The model assigns no subsystems; reactions are grouped by the KEGG pathway of their KEGG reaction, so a group may be only a fragment of its pathway. Arrows are two-way because the pipeline did not curate directions.

1. ATP:pyruvate 2-O-phosphotransferase (MNXR4545_i), EC 2.7.1.40
   pyruvate + ATP ⇌ H(+) + ADP + phosphoenolpyruvate  (intracellular)
   Genes: BN843_17010 or BN843_14040

2. GTP:pyruvate 2-O-phosphotransferase (MNXR59149_i), EC 2.7.1.40
   H(+) + pyruvate + GTP ⇌ H(+) + GDP(2-) + phosphoenolpyruvate  (intracellular)
   Genes: BN843_17010 or BN843_14040

3. 2'-Deoxyguanosine 5'-diphosphate:oxidized-thioredoxin 2'-oxidoreductase (MNXR55888_i), EC 1.17.4.1
   thioredoxin + GDP(2-) ⇌ thioredoxin disulfide + H2O + dGDP  (intracellular)
   Genes: BN843_7310 or BN843_7320

4. ATP:dGMP phosphotransferase (MNXR55214_i), EC 2.7.4.12, 2.7.4.8
   dGDP + ADP ⇌ ATP + dGMP(2-)  (intracellular)
   Genes: BN843_11170

5. ATP:deoxyguanosine 5'-phosphotransferase (MNXR1527_i), EC 2.7.1.113, 2.7.1.74
   H(+) + dGMP(2-) + ADP ⇌ ATP + 2'-deoxyguanosine  (intracellular)
   Genes: BN843_5510 or BN843_5500

6. Deoxyguanosine:orthophosphate ribosyltransferase (MNXR4525_i), EC 2.4.2.1, 2.4.2.4
   guanine + 2-deoxy-alpha-D-ribose 1-phosphate(2-) ⇌ 2'-deoxyguanosine + phosphate  (intracellular)
   Genes: BN843_1390 or BN843_21750

7. 2'-Deoxyguanosine 5'-monophosphate phosphohydrolase (MNXR3881_i), EC 3.1.3.2, 3.1.3.31, 3.1.3.5, 3.1.3.6, 3.6.1.11
   H2O + dGMP(2-) ⇌ 2'-deoxyguanosine + phosphate  (intracellular)
   Genes: BN843_5500

8. 2'-Deoxyguanosine 5'-triphosphate diphosphohydrolase (MNXR3894_i), EC 3.5.4.25, 3.6.1.-, 3.6.1.19, 3.6.1.23, 3.6.1.55, 3.6.1.56
   H2O + dGTP(3-) ⇌ H(+) + diphosphate(3-) + dGMP(2-)  (intracellular)
   Genes: BN843_10550

9. 5-phosphoribosylamine:diphosphate phospho-alpha-D-ribosyltransferase (glutamate-amidating) (MNXR55597_i), EC 2.4.2.14
   H2O + L-glutamine zwitterion + 5-phosphoribosyl diphosphate ⇌ diphosphate(3-) + 5-phosphonato-D-ribosylaminium(1-) + L-glutamate  (intracellular)
   Genes: BN843_9760

10. Xanthosine-5'-phosphate:L-glutamine amido-ligase (AMP-forming) (MNXR32727_i), EC 6.3.4.1, 6.3.5.2
   H2O + 5'-xanthylate(2-) + ATP + L-glutamine zwitterion ⇌ 2 H(+) + diphosphate(3-) + GMP(3-) + AMP + L-glutamate  (intracellular)
   Genes: BN843_3960

11. 5'-Phosphoribosylformylglycinamide:L-glutamine amido-ligase (ADP-forming) (MNXR55855_i), EC 6.3.5.3
   H2O + ATP + L-glutamine zwitterion + N(2)-formyl-N(1)-(5-phospho-D-ribosyl)glycinamide(2-) ⇌ H(+) + 2-(Formamido)-N1-(5-prime-phosphoribosyl)acetamidine + ADP + L-glutamate + phosphate  (intracellular)
   Genes: BN843_9740 or BN843_9750

12. 2-(Formamido)-N1-(5-phosphoribosyl)acetamidine cyclo-ligase (ADP-forming) (MNXR55853_i), EC 6.3.3.1
   H(+) + ATP + 2-(Formamido)-N1-(5-prime-phosphoribosyl)acetamidine ⇌ H(+) + 5-amino-1-(5-phosphonato-D-ribosyl)imidazol-3-ium + ADP + phosphate  (intracellular)
   Genes: BN843_9770

13. 5-amino-1-(5-phospho-D-ribosyl)imidazole:carbon-dioxide ligase (ADP-forming) (MNXR590_i), EC 6.3.4.18
   2 H(+) + 5-carboxylatoamino-1-(5-O-phosphonato-D-ribosyl)imidazole(3-) + ADP + phosphate ⇌ ATP + 5-amino-1-(5-phosphonato-D-ribosyl)imidazol-3-ium + bicarbonate  (intracellular)
   Genes: BN843_9710

14. inosine-5'-phosphate:NADP+ oxidoreductase (aminating) (MNXR2787_i), EC 1.6.6.8, 1.7.1.7
   2 H(+) + GMP(3-) + NADPH ⇌ IMP(2-) + NH4(+) + NADP(+)  (intracellular)
   Genes: BN843_12530

15. IMP:L-aspartate ligase (GDP-forming) (MNXR54990_i), EC 6.3.4.4
   H(+) + IMP(2-) + L-aspartate(1-) + GTP ⇌ 2 H(+) + GDP(2-) + N(6)-(1,2-dicarboxylatoethyl)-AMP(4-) + phosphate  (intracellular)
   Genes: BN843_150

16. N6-(1,2-dicarboxyethyl)AMP AMP-lyase (fumarate-forming) (MNXR514_i), EC 4.3.2.2
   AMP + fumarate(2-) ⇌ N(6)-(1,2-dicarboxylatoethyl)-AMP(4-)  (intracellular)
   Genes: BN843_19470

17. ATP:GMP phosphotransferase (MNXR55568_i), EC 2.7.4.8
   H(+) + GMP(3-) + ATP ⇌ GDP(2-) + ADP  (intracellular)
   Genes: BN843_11170

18. polyribonucleotide:phosphate guanylyltransferase (MNXR59154_i), EC 2.7.7.8
   A 3'-phosphopolynucleotide + phosphate ⇌ GDP(2-) + A 3'-phosphopolynucleotide  (intracellular)
   Genes: BN843_11820

19. polyribonucleotide:phosphate adenylyltransferase (MNXR59152_i), EC 2.7.7.8
   A 3'-phosphopolynucleotide + phosphate ⇌ A 3'-phosphopolynucleotide + ADP  (intracellular)
   Genes: BN843_11820

20. ATP:polynucleotide adenylyltransferase (MNXR59150_i), EC 2.7.7.19, 2.7.7.48, 2.7.7.6
   ATP + A 3'-phosphopolynucleotide ⇌ diphosphate(3-) + A 3'-phosphopolynucleotide  (intracellular)
   Genes: BN843_11180 or BN843_21650 or BN843_22620 or BN843_5350 or BN843_5360

21. GTP:RNA guanylyltransferase (DNA-directed) (MNXR59156_i), EC 2.7.7.48, 2.7.7.6
   A 3'-phosphopolynucleotide + GTP ⇌ diphosphate(3-) + A 3'-phosphopolynucleotide  (intracellular)
   Genes: BN843_11180 or BN843_21650 or BN843_22620 or BN843_5350 or BN843_5360

22. Deoxyadenosine 5'-triphosphate:DNA deoxynucleotidyltransferase (DNA-directed) (MNXR14582_i), EC 2.7.7.7
   diphosphate(3-) + DNA ⇌ dATP + DNA  (intracellular)
   Genes: BN843_1 or BN843_11720 or BN843_14890 or BN843_15900 or BN843_16900 or BN843_17060 or BN843_19310 or BN843_4610 or BN843_4670

23. 2'-Deoxyadenosine 5'-triphosphate:oxydized-thioredoxin 2'-oxidoreductase (MNXR4645_i), EC 1.17.4.2
   thioredoxin + ATP ⇌ thioredoxin disulfide + H2O + dATP  (intracellular)
   Genes: BN843_26530

24. ATP:dADP phosphotransferase (MNXR55765_i), EC 2.7.4.6
   ATP + dADP ⇌ dATP + ADP  (intracellular)
   Genes: BN843_14040 or BN843_17010

25. dATP:pyruvate 2-O-phosphotransferase (MNXR59224_i), EC 2.7.1.40
   pyruvate + dATP ⇌ H(+) + dADP + phosphoenolpyruvate  (intracellular)
   Genes: BN843_17010 or BN843_14040

26. 2'-Deoxyadenosine 5'-diphosphate:oxidized-thioredoxin 2'-oxidoreductase (MNXR55886_i), EC 1.17.4.1
   thioredoxin + ADP ⇌ thioredoxin disulfide + H2O + dADP  (intracellular)
   Genes: BN843_7310 or BN843_7320

27. ATP:dAMP phosphotransferase (MNXR55198_i), EC 2.7.4.11, 2.7.4.3
   dADP + ADP ⇌ ATP + dAMP  (intracellular)
   Genes: BN843_22670

28. ATP:deoxyadenosine 5'-phosphotransferase (MNXR1405_i), EC 2.7.1.74, 2.7.1.76
   H(+) + dAMP + ADP ⇌ ATP + 2'-deoxyadenosine  (intracellular)
   Genes: BN843_5500

29. Deoxyadenosine:orthophosphate ribosyltransferase (MNXR4523_i), EC 2.4.2.1, 2.4.2.4
   adenine + 2-deoxy-alpha-D-ribose 1-phosphate(2-) ⇌ 2'-deoxyadenosine + phosphate  (intracellular)
   Genes: BN843_1390 or BN843_21750

30. 2'-Deoxyadenosine 5'-monophosphate phosphohydrolase (MNXR3879_i), EC 3.1.3.5
   H2O + dAMP ⇌ 2'-deoxyadenosine + phosphate  (intracellular)
   Genes: BN843_5500

31. 2'-Deoxyguanosine 5'-triphosphate:oxydized-thioredoxin 2'-oxidoreductase (MNXR4647_i), EC 1.17.4.2
   thioredoxin + GTP ⇌ thioredoxin disulfide + H2O + dGTP(3-)  (intracellular)
   Genes: BN843_26530

32. ATP:dGDP phosphotransferase (MNXR55762_i), EC 2.7.4.6
   H(+) + ATP + dGDP ⇌ dGTP(3-) + ADP  (intracellular)
   Genes: BN843_14040 or BN843_17010

33. Deoxyguanosine 5'-triphosphate:DNA deoxynucleotidyltransferase (DNA-directed) (MNXR14583_i), EC 2.7.7.7
   diphosphate(3-) + DNA ⇌ dGTP(3-) + DNA  (intracellular)
   Genes: BN843_1 or BN843_11720 or BN843_14890 or BN843_15900 or BN843_16900 or BN843_17060 or BN843_19310 or BN843_4610 or BN843_4670

34. dGTP:pyruvate 2-O-phosphotransferase (MNXR59293_i), EC 2.7.1.40
   pyruvate + dGTP(3-) ⇌ H(+) + dGDP + phosphoenolpyruvate  (intracellular)
   Genes: BN843_17010 or BN843_14040

35. AMP:diphosphate phospho-D-ribosyltransferase (MNXR54984_i), EC 2.4.2.7, 2.4.2.8
   adenine + 5-phosphoribosyl diphosphate ⇌ diphosphate(3-) + AMP  (intracellular)
   Genes: BN843_16360

36. Xanthosine-5'-phosphate:ammonia ligase (AMP-forming) (MNXR2788_i), EC 6.3.4.1, 6.3.5.2
   2 H(+) + diphosphate(3-) + GMP(3-) + AMP ⇌ NH4(+) + 5'-xanthylate(2-) + ATP  (intracellular)
   Genes: BN843_3960

37. Urea amidohydrolase (MNXR5297_i), EC 3.5.1.5
   2 H(+) + urea + H2O ⇌ CO(2) + 2 NH4(+)  (intracellular)
   Genes: BN843_23250 or BN843_23260 or BN843_23270

38. ATP:carbamate phosphotransferase (MNXR1064_i), EC 2.7.2.2
   2 H(+) + carbamoyl phosphate(2-) + ADP ⇌ CO(2) + NH4(+) + ATP  (intracellular)
   Genes: BN843_10740 or BN843_26700 or BN843_430

39. IMP:NAD+ oxidoreductase (MNXR3100_i), EC 1.1.1.205
   H(+) + NADH(2-) + 5'-xanthylate(2-) ⇌ IMP(2-) + H2O + NAD(+)  (intracellular)
   Genes: BN843_3950

40. IMP:diphosphate phospho-D-ribosyltransferase (MNXR55640_i), EC 2.4.2.8
   hypoxanthine + 5-phosphoribosyl diphosphate ⇌ diphosphate(3-) + IMP(2-)  (intracellular)
   Genes: BN843_4940

41. Inosine 5'-triphosphate pyrophosphohydrolase (MNXR3904_i), EC 3.6.1.-, 3.6.1.19, 3.6.1.8
   H2O + ITP(3-) ⇌ H(+) + diphosphate(3-) + IMP(2-)  (intracellular)
   Genes: BN843_10550

42. IMP 1,2-hydrolase (decyclizing) (MNXR3099_i), EC 2.1.2.3, 3.5.4.10
   IMP(2-) + H2O ⇌ 5-formamido-1-(5-phospho-D-ribosyl)imidazole-4-carboxamide(2-)  (intracellular)
   Genes: BN843_9790

43. 10-Formyltetrahydrofolate:5'-phosphoribosyl-5-amino-4-imidazolecarboxamide formyltransferase (MNXR588_i), EC 2.1.2.3
   10-formyltetrahydrofolate(2-) + 5-amino-1-(5-phospho-D-ribosyl)imidazole-4-carboxamide(2-) ⇌ 5-formamido-1-(5-phospho-D-ribosyl)imidazole-4-carboxamide(2-) + (6S)-5,6,7,8-tetrahydrofolate  (intracellular)
   Genes: BN843_9790 or BN843_17350 or BN843_9780

44. 5-formaminoimidazole-4-carboxamide-1-beta-D-ribofuranosyl 5'-monophosphate synthetase (MNXR589_i), EC 6.3.4.-
   ATP + 5-amino-1-(5-phospho-D-ribosyl)imidazole-4-carboxamide(2-) + formate ⇌ 5-formamido-1-(5-phospho-D-ribosyl)imidazole-4-carboxamide(2-) + ADP + phosphate  (intracellular)
   Genes: BN843_9790

45. 10-Formyltetrahydrofolate:5'-phosphoribosylglycinamide formyltransferase (MNXR2551_i), EC 2.1.2.2
   H(+) + N(2)-formyl-N(1)-(5-phospho-D-ribosyl)glycinamide(2-) + (6S)-5,6,7,8-tetrahydrofolate ⇌ 10-formyltetrahydrofolate(2-) + N(1)-(5-phospho-D-ribosyl)glycinamide(1-)  (intracellular)
   Genes: BN843_9780 or BN843_17350 or BN843_9790

46. 5-Phospho-D-ribosylamine:glycine ligase (ADP-forming) (MNXR4421_i), EC 6.3.4.13
   H(+) + N(1)-(5-phospho-D-ribosyl)glycinamide(1-) + ADP + phosphate ⇌ glycine + ATP + 5-phosphonato-D-ribosylaminium(1-)  (intracellular)
   Genes: BN843_9800

47. 5'-Inosinate phosphoribohydrolase (MNXR56494_i), EC 3.2.2.12
   hypoxanthine + D-ribose 5-phosphate ⇌ IMP(2-) + H2O  (intracellular)
   Genes: BN843_4940

48. XMP:pyrophosphate phosphoribosyltransferase (MNXR56050_i), EC 2.4.2.22, 2.4.2.8
   9H-xanthine + 5-phosphoribosyl diphosphate ⇌ diphosphate(3-) + 5'-xanthylate(2-)  (intracellular)
   Genes: BN843_4940 or BN843_3930

49. GMP:diphosphate 5-phospho-alpha-D-ribosyltransferase (MNXR55611_i), EC 2.4.2.22, 2.4.2.7, 2.4.2.8
   guanine + 5-phosphoribosyl diphosphate ⇌ diphosphate(3-) + GMP(3-)  (intracellular)
   Genes: BN843_4940 or BN843_3930 or BN843_16360

50. GTP diphosphohydrolase (diphosphate-forming) (MNXR3897_i), EC 3.5.4.25, 3.6.1.19, 3.6.1.55, 3.6.1.8, 3.6.1.9
   H2O + GTP ⇌ H(+) + diphosphate(3-) + GMP(3-)  (intracellular)
   Genes: BN843_10550

51. XTP pyrophosphohydrolase (MNXR3896_i), EC 3.6.1.-, 3.6.1.19
   H(+) + diphosphate(3-) + 5'-xanthylate(2-) ⇌ XTP(3-) + H2O  (intracellular)
   Genes: BN843_10550

52. 2'-Deoxyinosine-5'-triphosphate pyrophosphohydrolase (MNXR55792_i), EC 3.6.1.-, 3.6.1.19
   dITP + H2O ⇌ H(+) + diphosphate(3-) + dIMP  (intracellular)
   Genes: BN843_10550

53. 1-(5'-Phosphoribosyl)-5-amino-4-imidazolecarboxamide:pyrophosphate phosphoribosyltransferase (MNXR54985_i), EC 2.4.2.7
   5-phosphoribosyl diphosphate + 5-amino-4-imidazolecarboxyamide ⇌ diphosphate(3-) + 5-amino-1-(5-phospho-D-ribosyl)imidazole-4-carboxamide(2-)  (intracellular)
   Genes: BN843_16360

54. 1-(5'-Phosphoribosyl)-5-amino-4-(N-succinocarboxamide)-imidazole AMP-lyase (MNXR515_i), EC 4.3.2.2
   (2S)-2-[5-amino-1-(5-O-phosphonato-beta-D-ribosyl)imidazole-4-carboxamido]succinate ⇌ 5-amino-1-(5-phospho-D-ribosyl)imidazole-4-carboxamide(2-) + fumarate(2-)  (intracellular)
   Genes: BN843_19470

55. ATP:GDP phosphotransferase (MNXR55757_i), EC 2.7.4.6, 2.7.4.8
   H(+) + GTP + ADP ⇌ ATP + GDP(2-)  (intracellular)
   Genes: BN843_14040 or BN843_17010

56. ATP:D-ribose-5-phosphate diphosphotransferase (MNXR55861_i), EC 2.7.6.1
   H(+) + AMP + 5-phosphoribosyl diphosphate ⇌ ATP + D-ribose 5-phosphate  (intracellular)
   Genes: BN843_4840

57. D-Ribose 1,5-phosphomutase (MNXR55844_i), EC 5.4.2.2, 5.4.2.7
   alpha-D-ribose 1-phosphate(2-) ⇌ D-ribose 5-phosphate  (intracellular)
   Genes: BN843_1420 or BN843_25290

58. ADP-ribose ribophosphohydrolase (MNXR54983_i), EC 3.6.1.-, 3.6.1.13, 3.6.1.21, 3.6.1.53
   H2O + ADP-D-ribose ⇌ 2 H(+) + AMP + D-ribose 5-phosphate  (intracellular)
   Genes: BN843_15040

59. 1-(5-Phosphoribosyl)-5-amino-4-carboxyimidazole:L-aspartate ligase (ADP-forming) (MNXR4425_i), EC 6.3.2.6
   H(+) + (2S)-2-[5-amino-1-(5-O-phosphonato-beta-D-ribosyl)imidazole-4-carboxamido]succinate + ADP + phosphate ⇌ ATP + L-aspartate(1-) + 5-amino-1-(5-phosphonato-D-ribosyl)imidazole-4-carboxylate  (intracellular)
   Genes: BN843_9720

60. 5-carboxyamino-1-(5-phospho-D-ribosyl)imidazole carboxymutase (MNXR591_i), EC 5.4.99.18
   5-amino-1-(5-phosphonato-D-ribosyl)imidazole-4-carboxylate ⇌ 5-carboxylatoamino-1-(5-O-phosphonato-D-ribosyl)imidazole(3-)  (intracellular)
   Genes: BN843_9700

61. ATP:ADP phosphatransferase (MNXR883_i), EC 2.4.2.12, 2.7.4.6, 3.6.4.10
   ATP + ADP ⇌ ATP + ADP  (intracellular)
   Genes: BN843_14040 or BN843_17010

62. ATP:AMP phosphotransferase (MNXR479_i), EC 2.7.4.3
   AMP + ATP ⇌ 2 ADP  (intracellular)
   Genes: BN843_22670

63. Deoxyinosine:orthophosphate ribosyltransferase (MNXR4527_i), EC 2.4.2.1, 2.4.2.4
   hypoxanthine + 2-deoxy-alpha-D-ribose 1-phosphate(2-) ⇌ phosphate + 2'-deoxyinosine  (intracellular)
   Genes: BN843_1390 or BN843_21750

64. ATP:IDP phosphotransferase (MNXR55766_i), EC 2.7.4.6
   H(+) + ATP + IDP ⇌ ITP(3-) + ADP  (intracellular)
   Genes: BN843_14040

65. ATP:GTP 3'-diphosphotransferase (MNXR55610_i), EC 2.7.6.5
   H(+) + AMP + guanosine 3'-diphosphate 5'-triphosphate ⇌ ATP + GTP  (intracellular)
   Genes: BN843_16350 or BN843_9100

66. ATP:dIDP phosphotransferase (MNXR55758_i), EC 2.7.4.6
   dIDP + ATP ⇌ dITP + ADP  (intracellular)
   Genes: BN843_14040

67. ATP:adenosine 5'-phosphotransferase (MNXR486_i), EC 2.7.1.20, 2.7.1.74
   H(+) + AMP + ADP ⇌ adenosine + ATP  (intracellular)
   Genes: BN843_5500

68. Adenosine:phosphate alpha-D-ribosyltransferase (MNXR4522_i), EC 2.4.2.1, 2.4.2.28
   adenosine + phosphate ⇌ adenine + alpha-D-ribose 1-phosphate(2-)  (intracellular)
   Genes: BN843_1390 or BN843_21750

69. Adenosine ribohydrolase (MNXR56080_i), EC 3.2.2.1, 3.2.2.7, 3.2.2.8
   H2O + adenosine ⇌ adenine + beta-D-ribose  (intracellular)
   Genes: BN843_1390 or BN843_21750

70. Xanthosine:orthophosphate ribosyltransferase (MNXR4528_i), EC 2.4.2.-, 2.4.2.1
   9H-xanthine + alpha-D-ribose 1-phosphate(2-) ⇌ xanthosine + phosphate  (intracellular)
   Genes: BN843_1390 or BN843_21750

71. inosine:phosphate alpha-D-ribosyltransferase (MNXR4526_i), EC 2.4.2.1, 2.4.2.15, 2.4.2.44
   hypoxanthine + alpha-D-ribose 1-phosphate(2-) ⇌ inosine + phosphate  (intracellular)
   Genes: BN843_1390 or BN843_21750

72. guanosine:phosphate alpha-D-ribosyltransferase (MNXR4524_i), EC 2.4.2.1, 2.4.2.15
   guanine + alpha-D-ribose 1-phosphate(2-) ⇌ guanosine + phosphate  (intracellular)
   Genes: BN843_1390 or BN843_21750

73. Adenosine 5'-monophosphate phosphohydrolase (MNXR3880_i), EC 3.1.3.1, 3.1.3.2, 3.1.3.31, 3.1.3.5, 3.1.3.6, 3.6.1.11, 3.6.1.5, 3.6.1.9
   adenosine + phosphate ⇌ AMP + H2O  (intracellular)
   Genes: BN843_5500